Pathway: Alanine, aspartate and glutamate metabolism - Stenotrophomonas sp. Pemsol
KEGG pathway steo00250
Organism: Stenotrophomonas sp. Pemsol (Prokaryotes > Bacteria > other Gammaproteobacteria > Stenotrophomonas)
Derived from the reference map by orthology, which does not show that the pathway is active here.
Only part of this genome's gene assignments is listed here.
Class: Metabolism > Amino acid metabolism

## GABA (gamma-Aminobutyrate) shunt (module M00027, partly present)
(1) L-Glutamate => 4-Aminobutanoate. Reaction R00261.
(2) 4-Aminobutanoate <=> Succinate semialdehyde. 4-Aminobutanoate + 2-Oxoglutarate <=> Succinate semialdehyde + L-Glutamate (R01648, EC 2.6.1.19). Catalysed by 4-aminobutyrate aminotransferase / (S)-3-amino-2-methylpropionate transaminase / 5-aminovalerate transaminase: PEM_04400.
(3) Succinate semialdehyde => Succinate. Succinate semialdehyde + NAD+ + H2O <=> Succinate + NADH + H+ (R00713, EC 1.2.1.16, 1.2.1.24). Catalysed by succinate-semialdehyde dehydrogenase / glutarate-semialdehyde dehydrogenase: PEM_05240; succinate-semialdehyde dehydrogenase: PEM_07535. Alternatively: Succinate semialdehyde + NADP+ + H2O <=> Succinate + NADPH + H+ (R00714, EC 1.2.1.16, 1.2.1.79). Catalysed by succinate-semialdehyde dehydrogenase / glutarate-semialdehyde dehydrogenase: PEM_05240; succinate-semialdehyde dehydrogenase: PEM_07535.

## Further reactions
* L-Glutamate <=> Ammonia + 2-Oxoglutarate. L-Glutamate + NAD+ + H2O <=> 2-Oxoglutarate + Ammonia + NADH + H+ (R00243, EC 1.4.1.2). Catalysed by glutamate dehydrogenase: PEM_11040.
* L-Glutamate <=> Ammonia + 2-Oxoglutarate. L-Glutamate + NADP+ + H2O <=> 2-Oxoglutarate + Ammonia + NADPH + H+ (R00248, EC 1.4.1.13). Catalysed by glutamate synthase (NADPH) large chain: PEM_18705; glutamate synthase (NADPH) small chain: PEM_18700.
* L-Glutamine + 2-Oxoglutarate => L-Glutamate. 2 L-Glutamate + NADP+ <=> L-Glutamine + 2-Oxoglutarate + NADPH + H+ (R00114, EC 1.4.1.13). Catalysed by glutamate synthase (NADPH) large chain: PEM_18705; glutamate synthase (NADPH) small chain: PEM_18700.
* L-Glutamate => L-Glutamine. ATP + L-Glutamate + Ammonia <=> ADP + Orthophosphate + L-Glutamine (R00253, EC 6.3.1.2). Catalysed by glutamine synthetase: PEM_05210, glnA (PEM_18915).
* L-Glutamine => Ammonia + L-Glutamate. L-Glutamine + H2O <=> L-Glutamate + Ammonia (R00256, EC 6.3.5.5). Catalysed by carbamoyl-phosphate synthase large subunit: carB (PEM_07490); carbamoyl-phosphate synthase small subunit: PEM_07485.
* L-Glutamine => Carbamoyl phosphate. 2 ATP + L-Glutamine + HCO3- + H2O <=> 2 ADP + Orthophosphate + L-Glutamate + Carbamoyl phosphate (R00575, EC 6.3.5.5). Catalysed by carbamoyl-phosphate synthase large subunit: carB; carbamoyl-phosphate synthase small subunit: PEM_07485.
* 2-Oxoglutaramate => 2-Oxoglutarate. 2-Oxoglutaramate + H2O <=> 2-Oxoglutarate + Ammonia (R00269, EC 3.5.1.3). Catalysed by omega-amidase: PEM_11500.
* L-Glutamine => D-Glucosamine 6-phosphate. L-Glutamine + D-Fructose 6-phosphate <=> L-Glutamate + D-Glucosamine 6-phosphate (R00768, EC 2.6.1.16). Catalysed by glutamine---fructose-6-phosphate transaminase (isomerizing): PEM_14695, glmS (PEM_15060).
* L-Glutamine => 5-Phosphoribosylamine. 5-Phosphoribosylamine + Diphosphate + L-Glutamate <=> L-Glutamine + 5-Phospho-alpha-D-ribose 1-diphosphate + H2O (R01072, EC 2.4.2.14). Catalysed by amidophosphoribosyltransferase: PEM_02615.
* (S)-1-Pyrroline-5-carboxylate <=> L-Glutamate. (S)-1-Pyrroline-5-carboxylate + NAD+ + 2 H2O <=> L-Glutamate + NADH + H+ (R00707, EC 1.2.1.88). Catalysed by RHH-type transcriptional regulator, proline utilization regulon repressor / proline dehydrogenase / delta 1-pyrroline-5-carboxylate dehydrogenase: PEM_00075.
* (S)-1-Pyrroline-5-carboxylate <=> L-Glutamate. (S)-1-Pyrroline-5-carboxylate + NADP+ + 2 H2O <=> L-Glutamate + NADPH + H+ (R00708, EC 1.2.1.88). Catalysed by RHH-type transcriptional regulator, proline utilization regulon repressor / proline dehydrogenase / delta 1-pyrroline-5-carboxylate dehydrogenase: PEM_00075.
* L-Alanine <=> Pyruvate. L-Alanine + 2-Oxoglutarate <=> Pyruvate + L-Glutamate (R00258, EC 2.6.1.2). Catalysed by alanine-synthesizing transaminase: PEM_14415.
* 2-Oxosuccinamate => Oxaloacetate. 2-Oxosuccinamate + H2O <=> Oxaloacetate + Ammonia (R00348, EC 3.5.1.3). Catalysed by omega-amidase: PEM_11500.
* L-Asparagine => L-Aspartate. L-Asparagine + H2O <=> L-Aspartate + Ammonia (R00485, EC 3.5.1.1). Catalysed by L-asparaginase: PEM_02105; L-asparaginase / beta-aspartyl-peptidase: PEM_02225.
* L-Aspartate <=> L-Asparagine. ATP + L-Aspartate + L-Glutamine + H2O <=> AMP + Diphosphate + L-Asparagine + L-Glutamate (R00578, EC 6.3.5.4). Catalysed by asparagine synthase (glutamine-hydrolysing): asnB (PEM_00910), asnB (PEM_04905), asnB (PEM_11210).
* L-Aspartate => N6-(1,2-Dicarboxyethyl)-AMP. GTP + IMP + L-Aspartate <=> GDP + Orthophosphate + N6-(1,2-Dicarboxyethyl)-AMP (R01135, EC 6.3.4.4). Catalysed by adenylosuccinate synthase: PEM_12500.
* N6-(1,2-Dicarboxyethyl)-AMP => Fumarate. N6-(1,2-Dicarboxyethyl)-AMP <=> Fumarate + AMP (R01083, EC 4.3.2.2). Catalysed by adenylosuccinate lyase: PEM_11160.
* L-Aspartate => N-Carbamoyl-L-aspartate. Carbamoyl phosphate + L-Aspartate <=> Orthophosphate + N-Carbamoyl-L-aspartate (R01397, EC 2.1.3.2). Catalysed by aspartate carbamoyltransferase catalytic subunit: pyrB (PEM_03205).
* L-Aspartate => N-(L-Arginino)succinate. ATP + L-Citrulline + L-Aspartate <=> AMP + Diphosphate + N-(L-Arginino)succinate (R01954, EC 6.3.4.5). Catalysed by argininosuccinate synthase: PEM_16035.
* N-(L-Arginino)succinate => Fumarate. N-(L-Arginino)succinate <=> Fumarate + L-Arginine (R01086, EC 4.3.2.1). Catalysed by argininosuccinate lyase: argH (PEM_16010).
